# Metabolic pathways - Yersinia aldovae (part 9 of 9)
KEGG pathway yal01100
Organism: Yersinia aldovae (Prokaryotes > Bacteria > Enterobacteria > Yersinia)
Genes are placed on KEGG's reference pathway by orthology. The organism may not use every step.

## Further reactions
  Deoxycytidine <=> dCMP. dCMP + H2O <=> Deoxycytidine + Orthophosphate (R01664, EC 3.1.3.5, 3.1.3.89, 3.1.3.-). Catalysed by 5'-nucleotidase: AT01_3763; 5'/3'-nucleotidase: surE; 5'-nucleotidase: AT01_152; 5'-deoxynucleotidase: AT01_1187; pyrimidine 5'-nucleotidase: AT01_400; 5'-nucleotidase / UDP-sugar diphosphatase: ushA.
  Pyridoxal <=> Pyridoxamine. Pyridoxamine + H2O + Oxygen <=> Pyridoxal + Ammonia + Hydrogen peroxide (R01710, EC 1.4.3.5). Catalysed by pyridoxamine 5'-phosphate oxidase: pdxH.
  Pyridoxal <=> Pyridoxine. Pyridoxine + Oxygen <=> Pyridoxal + Hydrogen peroxide (R01711, EC 1.4.3.5). Catalysed by pyridoxamine 5'-phosphate oxidase: pdxH.
  (R)-S-Lactoylglutathione <=> (R)-Lactate. (R)-S-Lactoylglutathione + H2O <=> Glutathione + (R)-Lactate (R01736, EC 3.1.2.6). Catalysed by hydroxyacylglutathione hydrolase: gloB (AT01_3405), AT01_953.
  2-Keto-D-gluconic acid <=> D-Gluconic acid. D-Gluconic acid + NADP+ <=> 2-Keto-D-gluconic acid + NADPH + H+ (R01739, EC 1.1.1.215). Catalysed by glyoxylate/hydroxypyruvate/2-ketogluconate reductase: AT01_2530.
  O-Acetyl-L-homoserine <=> L-Homoserine. Acetyl-CoA + L-Homoserine <=> CoA + O-Acetyl-L-homoserine (R01776, EC 2.3.1.31). Catalysed by homoserine O-succinyltransferase/O-acetyltransferase: metA.
  O-Acetyl-L-homoserine <=> L-Homocysteine. O-Acetyl-L-homoserine + Thiosulfate + Thioredoxin + H+ <=> L-Homocysteine + Sulfite + Thioredoxin disulfide + Acetate (R02026). Catalysed by cystathionine gamma-synthase: metB.
  Mannitol <=> D-Mannitol 1-phosphate. D-Mannitol 1-phosphate + H2O <=> Mannitol + Orthophosphate (R02167, EC 3.1.3.22). Catalysed by mannitol-1-/sugar-/sorbitol-6-phosphatase: AT01_1189; mannitol-1-/sugar-/sorbitol-6-/2-deoxyglucose-6-phosphatase: yniC (AT01_230).
  D-Mannitol 1-phosphate <=> D-Fructose 6-phosphate. D-Mannitol 1-phosphate + NAD+ <=> D-Fructose 6-phosphate + NADH + H+ (R00758, EC 1.1.1.17). Catalysed by mannitol-1-phosphate 5-dehydrogenase: mtlD (AT01_2543).
  Propane-1,2-diol <=> (S)-Lactaldehyde. Propane-1,2-diol + NAD+ <=> (S)-Lactaldehyde + NADH + H+ (R02257, EC 1.1.1.77). Catalysed by lactaldehyde reductase: fucO.
  (S)-Lactaldehyde <=> (S)-Lactate. (S)-Lactaldehyde + NAD+ + H2O <=> (S)-Lactate + NADH + H+ (R01446, EC 1.2.1.22). Catalysed by lactaldehyde dehydrogenase / glycolaldehyde dehydrogenase: aldA.
  (S)-Lactaldehyde <=> Methylglyoxal. (S)-Lactaldehyde + NAD+ <=> Methylglyoxal + NADH + H+ (R10715, EC 1.1.1.6). Catalysed by glycerol dehydrogenase: dhaD.
  Arachidonate <=> Phosphatidylcholine. Phosphatidylcholine + H2O <=> 1-Acyl-sn-glycero-3-phosphocholine + Arachidonate (R01317, EC 3.1.1.4). Catalysed by phospholipase A1/A2: pldA.
  Nicotinamide-beta-riboside <=> Nicotinamide. Nicotinamide-beta-riboside + Orthophosphate <=> Nicotinamide + alpha-D-Ribose 1-phosphate (R02294, EC 2.4.2.1). Catalysed by purine-nucleoside phosphorylase: deoD.
  Nicotinamide-beta-riboside <=> Nicotinamide D-ribonucleotide. Nicotinamide D-ribonucleotide + H2O <=> Nicotinamide-beta-riboside + Orthophosphate (R02323, EC 3.1.3.5). Catalysed by 5'-nucleotidase: AT01_3763; 5'/3'-nucleotidase: surE; 5'-nucleotidase / UDP-sugar diphosphatase: ushA.
  Nicotinamide D-ribonucleotide <=> NAD+. NAD+ + H2O <=> AMP + Nicotinamide D-ribonucleotide (R00103, EC 3.6.1.22, 3.6.1.9). Catalysed by NAD+ diphosphatase: AT01_2169; nucleoside triphosphate diphosphatase: AT01_3273.
  Nicotinamide D-ribonucleotide <=> NAD+. ATP + Nicotinamide D-ribonucleotide <=> Diphosphate + NAD+ (R00137, EC 2.7.7.1, 2.7.7.18). Catalysed by nicotinate-nucleotide adenylyltransferase: nadD; HTH-type transcriptional regulator, transcriptional repressor of NAD biosynthesis genes: nadR.
  Nicotinamide D-ribonucleotide <=> Nicotinate D-ribonucleotide. Nicotinamide D-ribonucleotide + H2O <=> Nicotinate D-ribonucleotide + Ammonia (R02322, EC 3.5.1.42). Catalysed by nicotinamide-nucleotide amidase: ygaD (AT01_3347).
  Nicotinamide-beta-riboside <=> Nicotinamide D-ribonucleotide. ATP + Nicotinamide-beta-riboside <=> ADP + Nicotinamide D-ribonucleotide (R02324, EC 2.7.1.22). Catalysed by HTH-type transcriptional regulator, transcriptional repressor of NAD biosynthesis genes: nadR.
  Propane-1,2-diol <=> Propanal. Propane-1,2-diol <=> Propanal + H2O (R02376, EC 4.2.1.28). Catalysed by propanediol dehydratase large subunit: pduC (AT01_4034); propanediol dehydratase medium subunit: pduD (AT01_4033); propanediol dehydratase small subunit: pduE (AT01_4032).
  Propane-1-ol <=> Propanal. Propane-1-ol + NAD+ <=> Propanal + NADH + H+ (R02377, EC 1.1.1.202). Catalysed by 1-propanol dehydrogenase: AT01_4021.
  L-Rhamnose <=> L-Rhamnulose (R02437, EC 5.3.1.14). Catalysed by L-rhamnose isomerase: rhaA (AT01_3103).
  L-Rhamnulose <=> L-Rhamnulose 1-phosphate. ATP + L-Rhamnulose <=> ADP + L-Rhamnulose 1-phosphate (R03014, EC 2.7.1.5). Catalysed by rhamnulokinase: rhaB.
  L-Rhamnulose 1-phosphate <=> Glycerone phosphate. L-Rhamnulose 1-phosphate <=> Glycerone phosphate + (S)-Lactaldehyde (R02263, EC 4.1.2.19). Catalysed by rhamnulose-1-phosphate aldolase: rhaD.
  Deoxycytidine <=> Deoxyuridine. Deoxycytidine + H2O <=> Deoxyuridine + Ammonia (R02485, EC 3.5.4.5). Catalysed by cytidine deaminase: cdd.
  Deoxyuridine <=> dUMP. ATP + Deoxyuridine <=> ADP + dUMP (R02099, EC 2.7.1.21). Catalysed by thymidine kinase: AT01_523.
  Deoxyuridine <=> dUMP. dUMP + H2O <=> Deoxyuridine + Orthophosphate (R02102, EC 3.1.3.5, 3.1.3.89, 3.1.3.-). Catalysed by 5'-nucleotidase: AT01_3763; 5'/3'-nucleotidase: surE; 5'-nucleotidase: AT01_152; 5'-deoxynucleotidase: AT01_1187; pyrimidine 5'-nucleotidase: AT01_400; 5'-nucleotidase / UDP-sugar diphosphatase: ushA.
  Deoxyuridine <=> Uracil. Deoxyuridine + Orthophosphate <=> Uracil + 2-Deoxy-D-ribose 1-phosphate (R02484, EC 2.4.2.3, 2.4.2.4, 2.4.2.1). Catalysed by uridine phosphorylase: udp; thymidine phosphorylase: deoA; purine-nucleoside phosphorylase: deoD.
  (R)-Lactaldehyde <=> Methylglyoxal. (R)-Lactaldehyde + NAD+ <=> Methylglyoxal + NADH + H+ (R02527, EC 1.1.1.79). Catalysed by glyoxylate/hydroxypyruvate reductase: AT01_609.
  (R)-S-Lactoylglutathione <=> Methylglyoxal. (R)-S-Lactoylglutathione <=> Glutathione + Methylglyoxal (R02530, EC 4.4.1.5). Catalysed by lactoylglutathione lyase: gloA (AT01_302).
  Mannitol <=> D-Mannitol 1-phosphate. Protein N(pi)-phospho-L-histidine + Mannitol <=> Protein histidine + D-Mannitol 1-phosphate (R02704, EC 2.7.1.197). Catalysed by mannitol PTS system EIIA component: AT01_32; mannitol PTS system EIICBA or EIICB component: mtlA (AT01_2542).
  beta-D-Fructose 6-phosphate <=> alpha-D-Glucose 6-phosphate. alpha-D-Glucose 6-phosphate <=> beta-D-Fructose 6-phosphate (R02740, EC 5.3.1.9). Catalysed by glucose-6-phosphate isomerase: pgi.
  2-Deoxy-D-ribose 1-phosphate <=> 2-Deoxy-D-ribose 5-phosphate (R02749, EC 5.4.2.7). Catalysed by phosphopentomutase: AT01_1429, deoB.
  2-Deoxy-D-ribose 5-phosphate <=> D-Glyceraldehyde 3-phosphate. 2-Deoxy-D-ribose 5-phosphate <=> D-Glyceraldehyde 3-phosphate + Acetaldehyde (R01066, EC 4.1.2.4). Catalysed by deoxyribose-phosphate aldolase: deoC (AT01_1029), deoC (AT01_3092).
  2-Deoxy-D-ribose 5-phosphate <=> Deoxyribose. 2-Deoxy-D-ribose 5-phosphate + ADP <=> Deoxyribose + ATP (R02750, EC 2.7.1.15). Catalysed by ribokinase: rbsK.
  3-Oxoacyl-[acyl-carrier protein] <=> (3R)-3-Hydroxyacyl-[acyl-carrier protein]. (3R)-3-Hydroxyacyl-[acyl-carrier protein] + NADP+ <=> 3-Oxoacyl-[acyl-carrier protein] + NADPH + H+ (R02767, EC 1.1.1.100). Catalysed by 3-oxoacyl-[acyl-carrier protein] reductase: AT01_3325, AT01_3399, fabG.
  (3R)-3-Hydroxyacyl-[acyl-carrier protein] <=> trans-2,3-Dehydroacyl-[acyl-carrier protein]. (3R)-3-Hydroxyacyl-[acyl-carrier protein] <=> trans-2,3-Dehydroacyl-[acyl-carrier protein] + H2O (R10208, EC 4.2.1.59). Catalysed by 3-hydroxyacyl-[acyl-carrier protein] dehydratase / trans-2-decenoyl-[acyl-carrier protein] isomerase: fabA; 3-hydroxyacyl-[acyl-carrier-protein] dehydratase: fabZ.
  UDP-N-acetylmuramoyl-L-alanine <=> UDP-N-acetylmuramoyl-L-alanyl-D-glutamate. ATP + UDP-N-acetylmuramoyl-L-alanine + D-Glutamate <=> ADP + Orthophosphate + UDP-N-acetylmuramoyl-L-alanyl-D-glutamate (R02783, EC 6.3.2.9). Catalysed by UDP-N-acetylmuramoylalanine--D-glutamate ligase: murD (AT01_3197).
  UDP-N-acetylmuramoyl-L-alanyl-gamma-D-glutamyl-L-lysine <=> UDPMurNAc(oyl-L-Ala-D-gamma-Glu-L-Lys-D-Ala-D-Ala). ATP + UDP-N-acetylmuramoyl-L-alanyl-gamma-D-glutamyl-L-lysine + D-Alanyl-D-alanine <=> ADP + Orthophosphate + UDPMurNAc(oyl-L-Ala-D-gamma-Glu-L-Lys-D-Ala-D-Ala) (R04573, EC 6.3.2.10). Catalysed by UDP-N-acetylmuramoyl-tripeptide--D-alanyl-D-alanine ligase: murF.
  UDPMurNAc(oyl-L-Ala-D-gamma-Glu-L-Lys-D-Ala-D-Ala) <=> MurAc(oyl-L-Ala-D-gamma-Glu-L-Lys-D-Ala-D-Ala)-diphospho-undecaprenol. UDPMurNAc(oyl-L-Ala-D-gamma-Glu-L-Lys-D-Ala-D-Ala) + di-trans,poly-cis-Undecaprenyl phosphate <=> UMP + MurAc(oyl-L-Ala-D-gamma-Glu-L-Lys-D-Ala-D-Ala)-diphospho-undecaprenol (R05629, EC 2.7.8.13). Catalysed by phospho-N-acetylmuramoyl-pentapeptide-transferase: mraY.
  MurAc(oyl-L-Ala-D-gamma-Glu-L-Lys-D-Ala-D-Ala)-diphospho-undecaprenol <=> Undecaprenyl-diphospho-N-acetylmuramoyl-(N-acetylglucosamine)-L-alanyl-gamma-D-glutamyl-L-lysyl-D-alanyl-D-alanine. MurAc(oyl-L-Ala-D-gamma-Glu-L-Lys-D-Ala-D-Ala)-diphospho-undecaprenol + UDP-N-acetyl-alpha-D-glucosamine <=> Undecaprenyl-diphospho-N-acetylmuramoyl-(N-acetylglucosamine)-L-alanyl-gamma-D-glutamyl-L-lysyl-D-alanyl-D-alanine + UDP (R05662, EC 2.4.1.227). Catalysed by UDP-N-acetylglucosamine--N-acetylmuramyl-(pentapeptide) pyrophosphoryl-undecaprenol N-acetylglucosamine transferase: murG.
  XTP <=> Xanthosine 5'-phosphate. XTP + H2O <=> Xanthosine 5'-phosphate + Diphosphate (R02720, EC 3.6.1.66). Catalysed by XTP/dITP diphosphohydrolase: rdgB.
  Pantetheine <=> Pantetheine 4'-phosphate. ATP + Pantetheine <=> ADP + Pantetheine 4'-phosphate (R02971, EC 2.7.1.33). Catalysed by type I pantothenate kinase: coaA.
  UDP-N-acetylmuramoyl-L-alanine <=> UDP-N-acetylmuramate. ATP + UDP-N-acetylmuramate + L-Alanine <=> ADP + Orthophosphate + UDP-N-acetylmuramoyl-L-alanine (R03193, EC 6.3.2.8). Catalysed by UDP-N-acetylmuramate--alanine ligase: murC (AT01_3200).
  O-Acetyl-L-homoserine <=> L-Cystathionine. O-Acetyl-L-homoserine + L-Cysteine <=> L-Cystathionine + Acetate (R03217, EC 2.5.1.48). Catalysed by cystathionine gamma-synthase: metB.
  2',3'-Cyclic AMP <=> 3'-AMP. 2',3'-Cyclic AMP + H2O <=> 3'-AMP (R03537, EC 3.1.4.16). Catalysed by 2',3'-cyclic-nucleotide 2'-phosphodiesterase / 3'-nucleotidase: cpdB (AT01_2933), AT01_3807.
  3'-AMP <=> Adenosine. 3'-AMP + H2O <=> Adenosine + Orthophosphate (R01562, EC 3.1.3.6). Catalysed by 2',3'-cyclic-nucleotide 2'-phosphodiesterase / 3'-nucleotidase: cpdB, AT01_3807; 5'/3'-nucleotidase: surE.
  2',3'-Cyclic UMP <=> 3'-UMP. 2',3'-Cyclic UMP + H2O <=> 3'-UMP (R03538, EC 3.1.4.16). Catalysed by 2',3'-cyclic-nucleotide 2'-phosphodiesterase / 3'-nucleotidase: cpdB, AT01_3807.
  3'-UMP <=> Uridine. 3'-UMP + H2O <=> Uridine + Orthophosphate (R01877, EC 3.1.3.6). Catalysed by 2',3'-cyclic-nucleotide 2'-phosphodiesterase / 3'-nucleotidase: cpdB, AT01_3807; 5'/3'-nucleotidase: surE.
  Carbamate <=> Carbamoyl phosphate. ATP + Carbamate <=> ADP + Carbamoyl phosphate (R01395, EC 6.3.5.5). Catalysed by carbamoyl-phosphate synthase large subunit: carB; carbamoyl-phosphate synthase small subunit: carA.
  L-Selenocysteine <=> L-Alanine + Hydrogen selenide. L-Selenocysteine + Reduced acceptor <=> Hydrogen selenide + L-Alanine + Acceptor (R03599, EC 4.4.1.16). Catalysed by cysteine desulfurase / selenocysteine lyase: sufS (AT01_283).
  Hydrogen selenide <=> Selenophosphoric acid. ATP + Hydrogen selenide + H2O <=> AMP + Selenophosphoric acid + Orthophosphate (R03595, EC 2.7.9.3). Catalysed by selenide, water dikinase: selD (AT01_538).
  Selenophosphoric acid <=> L-Selenocysteinyl-tRNA(Sec). L-Seryl-tRNA(Sec) + Selenophosphoric acid <=> L-Selenocysteinyl-tRNA(Sec) + Orthophosphate (R08219, EC 2.9.1.1). Catalysed by L-seryl-tRNA(Ser) seleniumtransferase: AT01_2061, selA (AT01_2559).
  Linoleate <=> Phosphatidylcholine. Phosphatidylcholine + H2O <=> 1-Acyl-sn-glycero-3-phosphocholine + Linoleate (R07064, EC 3.1.1.4). Catalysed by phospholipase A1/A2: pldA.
  Glutaminyl-tRNA <=> L-Glutamine. ATP + L-Glutamine + tRNA(Gln) <=> AMP + Diphosphate + Glutaminyl-tRNA (R03652, EC 6.1.1.18). Catalysed by glutaminyl-tRNA synthetase: glnS (AT01_3768).
  Phylloquinone <=> Phylloquinol. Phylloquinone + NADH + H+ <=> Phylloquinol + NAD+ (R03816, EC 1.6.5.2). Catalysed by NAD(P)H dehydrogenase (quinone): wrbA; NAD(P)H dehydrogenase (quinone): AT01_837.
  2',3'-Cyclic CMP <=> 3'-CMP. 2',3'-Cyclic CMP + H2O <=> 3'-CMP (R03929, EC 3.1.4.16). Catalysed by 2',3'-cyclic-nucleotide 2'-phosphodiesterase / 3'-nucleotidase: cpdB, AT01_3807.
  3'-CMP <=> Cytidine. 3'-CMP + H2O <=> Cytidine + Orthophosphate (R02370, EC 3.1.3.6). Catalysed by 2',3'-cyclic-nucleotide 2'-phosphodiesterase / 3'-nucleotidase: cpdB, AT01_3807; 5'/3'-nucleotidase: surE.
  3-Hydroxyisovaleryl-CoA <=> 3-Methylcrotonyl-CoA. 3-Hydroxyisovaleryl-CoA <=> 3-Methylcrotonyl-CoA + H2O (R04137, EC 4.2.1.17). Catalysed by 3-hydroxyacyl-CoA dehydrogenase / enoyl-CoA hydratase / 3-hydroxybutyryl-CoA epimerase: fadJ; 3-hydroxyacyl-CoA dehydrogenase / enoyl-CoA hydratase / 3-hydroxybutyryl-CoA epimerase / enoyl-CoA isomerase: fadB.
  Globoside <=> alpha-D-Galactosyl-(1->4)-beta-D-galactosyl-(1->4)-beta-D-glucosyl-(1<->1)-ceramide. alpha-D-Galactosyl-(1->4)-beta-D-galactosyl-(1->4)-beta-D-glucosyl-(1<->1)-ceramide + N-Acetyl-D-galactosamine <=> Globoside + H2O (R04184, EC 3.2.1.52). Catalysed by hexosaminidase: chb.
  (2S,3S)-3-Hydroxy-2-methylbutanoyl-CoA <=> 2-Methylacetoacetyl-CoA. (2S,3S)-3-Hydroxy-2-methylbutanoyl-CoA + NAD+ <=> 2-Methylacetoacetyl-CoA + NADH + H+ (R04203, EC 1.1.1.35). Catalysed by 3-hydroxyacyl-CoA dehydrogenase / enoyl-CoA hydratase / 3-hydroxybutyryl-CoA epimerase: fadJ; 3-hydroxyacyl-CoA dehydrogenase / enoyl-CoA hydratase / 3-hydroxybutyryl-CoA epimerase / enoyl-CoA isomerase: fadB.
  (2S,3S)-3-Hydroxy-2-methylbutanoyl-CoA <=> 2-Methylbut-2-enoyl-CoA. (2S,3S)-3-Hydroxy-2-methylbutanoyl-CoA <=> 2-Methylbut-2-enoyl-CoA + H2O (R04204, EC 4.2.1.17). Catalysed by 3-hydroxyacyl-CoA dehydrogenase / enoyl-CoA hydratase / 3-hydroxybutyryl-CoA epimerase: fadJ; 3-hydroxyacyl-CoA dehydrogenase / enoyl-CoA hydratase / 3-hydroxybutyryl-CoA epimerase / enoyl-CoA isomerase: fadB.
  N-Acetyl-D-galactosaminyl-(N-acetylneuraminyl)-D-galactosyl-D-glucosylceramide <=> GM3. N-Acetyl-D-galactosaminyl-(N-acetylneuraminyl)-D-galactosyl-D-glucosylceramide + H2O <=> GM3 + N-Acetyl-D-galactosamine (R04586, EC 3.2.1.52). Catalysed by hexosaminidase: chb.
  Se-Methyl-L-selenocysteine <=> Methaneselenol. Se-Methyl-L-selenocysteine + H2O <=> Pyruvate + Ammonia + Methaneselenol (R09366, EC 4.4.1.1). Catalysed by cystathionine gamma-lyase: AT01_1035, metC.
  L-Selenocysteine <=> L-Selenocystathionine. O-Phosphorylhomoserine + L-Selenocysteine <=> L-Selenocystathionine + Orthophosphate (R04944, EC 2.5.1.48). Catalysed by cystathionine gamma-synthase: metB.
  L-Selenocystathionine <=> Selenohomocysteine. L-Selenocystathionine + H2O <=> Selenohomocysteine + Ammonia + Pyruvate (R04941, EC 4.4.1.13). Catalysed by cysteine-S-conjugate beta-lyase: metC; cysteine-S-conjugate beta-lyase: AT01_444.
  Selenohomocysteine <=> L-Selenomethionine. Selenohomocysteine + 5-Methyltetrahydropteroyltri-L-glutamate <=> L-Selenomethionine + Tetrahydropteroyltri-L-glutamate (R09365, EC 2.1.1.13, 2.1.1.14). Catalysed by 5-methyltetrahydrofolate--homocysteine methyltransferase: metH; 5-methyltetrahydropteroyltriglutamate--homocysteine methyltransferase: metE.
  L-Selenomethionine <=> Methaneselenol. L-Selenomethionine + H2O <=> Methaneselenol + Ammonia + 2-Oxobutanoate (R04770, EC 4.4.1.1). Catalysed by cystathionine gamma-lyase: AT01_1035, metC.
  L-Selenomethionine <=> Selenomethionyl-tRNA(Met). ATP + L-Selenomethionine + tRNA(Met) <=> AMP + Diphosphate + Selenomethionyl-tRNA(Met) (R04773, EC 6.1.1.10). Catalysed by methionyl-tRNA synthetase: metG (AT01_3964).
  L-Selenocysteine <=> L-Selenocystathionine. O-Succinyl-L-homoserine + L-Selenocysteine <=> L-Selenocystathionine + Succinate (R04946, EC 2.5.1.48). Catalysed by cystathionine gamma-synthase: metB.
  GA2 <=> Lactosylceramide. GA2 + H2O <=> Lactosylceramide + N-Acetyl-D-galactosamine (R03492, EC 3.2.1.52). Catalysed by hexosaminidase: chb.
  2',3'-Cyclic GMP <=> Guanosine 3'-phosphate. 2',3'-Cyclic GMP + H2O <=> Guanosine 3'-phosphate (R05135, EC 3.1.4.16). Catalysed by 2',3'-cyclic-nucleotide 2'-phosphodiesterase / 3'-nucleotidase: cpdB, AT01_3807.
  Guanosine 3'-phosphate <=> Guanosine. Guanosine 3'-phosphate + H2O <=> Guanosine + Orthophosphate (R02148, EC 3.1.3.6). Catalysed by 2',3'-cyclic-nucleotide 2'-phosphodiesterase / 3'-nucleotidase: cpdB, AT01_3807; 5'/3'-nucleotidase: surE.
  trans-3-Chloroallyl aldehyde <=> trans-3-Chloro-2-propene-1-ol. trans-3-Chloro-2-propene-1-ol + NAD+ <=> trans-3-Chloroallyl aldehyde + NADH + H+ (R05233, EC 1.1.1.1). Catalysed by S-(hydroxymethyl)glutathione dehydrogenase / alcohol dehydrogenase: AT01_3930; acetaldehyde dehydrogenase / alcohol dehydrogenase: adhE; alcohol dehydrogenase: fucO.
  cis-3-Chloroallyl aldehyde <=> cis-3-Chloro-2-propene-1-ol. cis-3-Chloro-2-propene-1-ol + NAD+ <=> cis-3-Chloroallyl aldehyde + NADH + H+ (R05234, EC 1.1.1.1). Catalysed by S-(hydroxymethyl)glutathione dehydrogenase / alcohol dehydrogenase: AT01_3930; acetaldehyde dehydrogenase / alcohol dehydrogenase: adhE; alcohol dehydrogenase: fucO.
  cis-2-Chloro-4-carboxymethylenebut-2-en-1,4-olide <=> 2-Chloromaleylacetate. cis-2-Chloro-4-carboxymethylenebut-2-en-1,4-olide + H2O <=> 2-Chloromaleylacetate (R05511, EC 3.1.1.45). Catalysed by carboxymethylenebutenolidase: AT01_2220.
  Reduced riboflavin <=> Riboflavin. Reduced riboflavin + NADP+ <=> Riboflavin + NADPH + H+ (R05707, EC 1.5.1.41). Catalysed by NAD(P)H-flavin reductase: fre.
  Cobalt-precorrin 3 <=> Cobalt-precorrin 4. Cobalt-precorrin 3 + S-Adenosyl-L-methionine <=> Cobalt-precorrin 4 + S-Adenosyl-L-homocysteine (R05809, EC 2.1.1.131). Catalysed by precorrin-3B C17-methyltransferase / cobalt-factor III methyltransferase: cbiH.
  D-Sorbitol <=> Sorbitol 6-phosphate. Protein N(pi)-phospho-L-histidine + D-Sorbitol <=> Protein histidine + Sorbitol 6-phosphate (R05820, EC 2.7.1.198). Catalysed by glucitol/sorbitol PTS system EIIA component: AT01_3567; glucitol/sorbitol PTS system EIIB component: srlE (AT01_3568); glucitol/sorbitol PTS system EIIC component: srlA (AT01_3569).
  Sorbitol 6-phosphate <=> D-Fructose 6-phosphate. Sorbitol 6-phosphate + NAD+ <=> D-Fructose 6-phosphate + NADH + H+ (R07133, EC 1.1.1.140). Catalysed by sorbitol-6-phosphate 2-dehydrogenase: srlD (AT01_3566).
  L-Allothreonine <=> Glycine. L-Allothreonine <=> Glycine + Acetaldehyde (R06171, EC 4.1.2.48). Catalysed by threonine aldolase: ltaE.
  1-(1-Alkenyl)-sn-glycero-3-phosphoethanolamine <=> O-1-Alk-1-enyl-2-acyl-sn-glycero-3-phosphoethanolamine. O-1-Alk-1-enyl-2-acyl-sn-glycero-3-phosphoethanolamine + H2O <=> 1-(1-Alkenyl)-sn-glycero-3-phosphoethanolamine + Carboxylate (R07379, EC 3.1.1.4). Catalysed by phospholipase A1/A2: pldA.
  (R)-Lipoate <=> Lipoyl-AMP. ATP + (R)-Lipoate <=> Diphosphate + Lipoyl-AMP (R07770, EC 6.3.1.20). Catalysed by lipoate---protein ligase: lplA.
  4-Fluoromuconolactone <=> 2-Maleylacetate. 4-Fluoromuconolactone + H2O <=> 2-Maleylacetate + Hydrofluoric acid (R08121, EC 3.1.1.45). Catalysed by carboxymethylenebutenolidase: AT01_2220.
  Reduced riboflavin <=> Riboflavin. Reduced riboflavin + NAD+ <=> Riboflavin + NADH + H+ (R09750, EC 1.5.1.41). Catalysed by NAD(P)H-flavin reductase: fre.
  1D-chiro-Inositol <=> 1-Keto-D-chiro-inositol. 1D-chiro-Inositol + NAD+ <=> 1-Keto-D-chiro-inositol + NADH + H+ (R09951, EC 1.1.1.369). Catalysed by myo-inositol 2-dehydrogenase / D-chiro-inositol 1-dehydrogenase: AT01_2642.
  1-Keto-D-chiro-inositol <=> 2,4,6/3,5-Pentahydroxycyclohexanone (R09952, EC 5.3.99.11). Catalysed by 2-keto-myo-inositol isomerase: AT01_2636.
  Propane-1,2-diol <=> Hydroxyacetone. Propane-1,2-diol + NAD+ <=> Hydroxyacetone + NADH + H+ (R10717, EC 1.1.1.6). Catalysed by glycerol dehydrogenase: dhaD.
  L-Allothreonine <=> L-2-Amino-3-oxobutanoic acid. L-Allothreonine + NADP+ <=> L-2-Amino-3-oxobutanoic acid + NADPH + H+ (R10851, EC 1.1.1.381). Catalysed by 3-hydroxy acid dehydrogenase / malonic semialdehyde reductase: ydfG.
  (S)-2-Aminobutanoate <=> 2-Oxobutanoate. (S)-2-Aminobutanoate + 2-Oxoglutarate <=> 2-Oxobutanoate + L-Glutamate (R10991, EC 2.6.1.42). Catalysed by branched-chain amino acid aminotransferase: ilvE.
  (S)-2-Aminobutanoate <=> gamma-L-Glutamyl-L-2-aminobutyrate. ATP + L-Glutamate + (S)-2-Aminobutanoate <=> ADP + Orthophosphate + gamma-L-Glutamyl-L-2-aminobutyrate (R10993, EC 6.3.2.2). Catalysed by glutamate---cysteine ligase: gshA.
  gamma-L-Glutamyl-L-2-aminobutyrate <=> Ophthalmate. ATP + gamma-L-Glutamyl-L-2-aminobutyrate + Glycine <=> ADP + Orthophosphate + Ophthalmate (R10994, EC 6.3.2.3). Catalysed by glutathione synthase: gshB.
  (R)-Lipoate <=> Enzyme N6-(lipoyl)lysine. ATP + (R)-Lipoate + [Lipoyl-carrier protein]-L-lysine <=> Protein N6-(lipoyl)lysine + AMP + Diphosphate (R11143, EC 6.3.1.20). Catalysed by lipoate---protein ligase: lplA.
  H. pylori KDO2-lipid IVA <=> Stearoyl-KDO2-lipid IVA. Octadecanoyl-[acyl-carrier protein] + H. pylori KDO2-lipid IVA <=> Stearoyl-KDO2-lipid IVA + Acyl-carrier protein (R12193, EC 2.3.1.-). Catalysed by Kdo2-lipid IVA lauroyltransferase/acyltransferase: lpxL.
  Acyl-[acyl-carrier protein] <=> Acyl phosphate. Acyl-[acyl-carrier protein] + Orthophosphate <=> Acyl phosphate + Acyl-carrier protein (R12240, EC 2.3.1.274). Catalysed by phosphate acyltransferase: plsX (AT01_889).
  (R)-Lipoate <=> Lipoylprotein. ATP + (R)-Lipoate + Glycine cleavage system H <=> Lipoylprotein + AMP + Diphosphate (R12433, EC 6.3.1.20). Catalysed by lipoate---protein ligase: lplA.
  Dihydrolipoate <=> Dihydrolipoyl-AMP. ATP + Dihydrolipoate <=> Dihydrolipoyl-AMP + Diphosphate (R12434). Catalysed by lipoate---protein ligase: lplA.
  Acyl-[acyl-carrier protein] + Malonyl-[acyl-carrier protein] <=> 3-Oxoacyl-[acyl-carrier protein] + CO2 + Acyl-carrier protein (R02768, EC 2.3.1.179, 2.3.1.41). Catalysed by 3-oxoacyl-[acyl-carrier-protein] synthase I: fabB, AT01_3397; 3-oxoacyl-[acyl-carrier-protein] synthase II: AT01_3322, AT01_3400, fabF.

## Other genes on the map
  AT01_3810: cyd operon protein YbgT [K00424; EC 7.1.1.7]
  atpB (AT01_2486): ATP synthase F0, A subunit [K02108]
  atpF (AT01_2488): ATP synthase F0, B subunit [K02109]
  atpE (AT01_2487): ATP synthase F0, C subunit [K02110]
  atpA (AT01_2490): ATP synthase F1, alpha subunit [K02111; EC 7.1.2.2, 7.2.2.1]
  atpD (AT01_2492): ATP synthase F1, beta subunit [K02112; EC 7.1.2.2, 7.2.2.1]
  atpH (AT01_2489): ATP synthase F1, delta subunit [K02113]
  atpC (AT01_2493): ATP synthase F1, epsilon subunit [K02114]
  atpG (AT01_2491): ATP synthase F1, gamma subunit [K02115]
  cyoC (AT01_1465): cytochrome o ubiquinol oxidase, subunit III [K02299]
  cyoD (AT01_1466): cytochrome o ubiquinol oxidase subunit IV [K02300]
  fucU (AT01_3334): L-fucose mutarotase [K02431; EC 5.1.3.29]
  nagB (AT01_3766): glucosamine-6-phosphate deaminase [K02564; EC 3.5.99.6]
  waaC (AT01_2410): lipopolysaccharide heptosyltransferase I [K02841; EC 2.4.99.23]
  waaF (AT01_2409): lipopolysaccharide heptosyltransferase II [K02843; EC 2.4.99.24]
  rfaQ (AT01_3049): putative lipopolysaccharide heptosyltransferase III [K02849; EC 2.4.99.25]
  AT01_1053: cytochrome c554 and c-prime family protein [K03532]
  AT01_3193: penicillin binding transpeptidase domain protein [K03587; EC 3.4.16.4]
  ftsI (AT01_816): peptidoglycan synthase ftsI [K03587; EC 3.4.16.4]
  mtgA (AT01_2016): monofunctional biosynthetic peptidoglycan transglycosylase [K03814; EC 2.4.99.28]
  ndh (AT01_871): NADH dehydrogenase [K03885; EC 1.6.5.9]
  mrcB (AT01_3255): penicillin-binding protein 1B [K05365; EC 2.4.99.28, 3.4.16.4]
  AT01_2694: penicillin-binding, 1A family protein [K05366; EC 2.4.99.28, 3.4.16.4]
  pbpC (AT01_3539): penicillin-binding protein 1C [K05367; EC 2.4.99.28]
  mrdA (AT01_3737): penicillin-binding protein 2 [K05515; EC 3.4.16.4]
  dacC (AT01_1033): D-alanyl-D-alanine carboxypeptidase dacC [K07258; EC 3.4.16.4]
  dacA (AT01_3734): D-alanyl-D-alanine carboxypeptidase dacA [K07258; EC 3.4.16.4]
  dacB (AT01_2959): D-alanyl-D-alanine carboxypeptidase/D-alanyl-D-alanine-endopeptidase [K07259; EC 3.4.16.4, 3.4.21.-]
  AT01_45: glycosyl hydrolases 31 family protein [K15922; EC 3.2.1.199]
  AT01_2982: hypothetical protein [K24843]

## Modules complete in this genome
  Valine/isoleucine biosynthesis, pyruvate => valine / 2-oxobutanoate => isoleucine (M00019)
  Serine biosynthesis, glycerate-3P => serine (M00020)
  Cysteine biosynthesis, serine => cysteine (M00021)
  Shikimate pathway, phosphoenolpyruvate + erythrose-4P => chorismate (M00022)
  Tryptophan biosynthesis, chorismate => tryptophan (M00023)
  Phenylalanine biosynthesis, chorismate => phenylpyruvate => phenylalanine (M00024)
  Tyrosine biosynthesis, chorismate => HPP => tyrosine (M00025)
  Riboflavin biosynthesis, plants and bacteria, GTP => riboflavin/FMN/FAD (M00125)
  Tetrahydrofolate biosynthesis, GTP => THF (M00126)
  Fumarate reductase, prokaryotes (M00150)
  Histidine biosynthesis, PRPP => histidine (M00026)
  Ornithine biosynthesis, glutamate => ornithine (M00028)
  Thiamine biosynthesis, prokaryotes, AIR (+ DXP/tyrosine) => TMP/TPP (M00127)
  De novo purine biosynthesis, PRPP + glutamine => IMP (M00048)
  Adenine ribonucleotide biosynthesis, IMP => ADP,ATP (M00049)
  Guanine ribonucleotide biosynthesis, IMP => GDP,GTP (M00050)
  De novo pyrimidine biosynthesis, glutamine (+ PRPP) => UMP (M00051)
  Pyrimidine ribonucleotide biosynthesis, UMP => UDP/UTP,CDP/CTP (M00052)
  Deoxyribonucleotide biosynthesis, ADP/GDP/CDP/UDP => dATP/dGTP/dCTP/dUTP (M00053)
  Methionine salvage pathway (M00034)
  beta-Oxidation, acyl-CoA synthesis (M00086)
  KDO2-lipid A biosynthesis, Raetz pathway, LpxL-LpxM type (M00060)
  Glucuronate degradation, glucuronate => pyruvate + glyceraldehyde-3P (M00061)
  CMP-KDO biosynthesis, ribulose-5P => CMP-KDO (M00063)
  ADP-LDmanHep biosynthesis, sedoheptulose-7P => ADP-LDmanHep (M00064)
  C1-unit interconversion, prokaryotes (M00140)
  Cytochrome bd ubiquinol oxidase (M00153)
  Cysteine biosynthesis, homocysteine + serine => cysteine (M00338)
  Histidine degradation, histidine => N-formiminoglutamate => glutamate (M00045)
  NADH:quinone oxidoreductase, prokaryotes (M00144)
  Succinate dehydrogenase, prokaryotes (M00149)
  Citrate cycle, first carbon oxidation, oxaloacetate => 2-oxoglutarate (M00010)
  Citrate cycle, second carbon oxidation, 2-oxoglutarate => oxaloacetate (M00011)
  Glyoxylate cycle (M00012)
  Glycolysis, core module involving three-carbon compounds (M00002)
  Gluconeogenesis, oxaloacetate => fructose-6P (M00003)
  Pentose phosphate pathway (Pentose phosphate cycle) (M00004)
  PRPP biosynthesis, ribose-5P => PRPP (M00005)
  Pentose phosphate pathway, oxidative phase, glucose-6P => ribulose-5P (M00006)
  Glycolysis (Embden-Meyerhof pathway), glucose => pyruvate (M00001)
  NAD biosynthesis, aspartate => quinolinate => NAD (M00115)
  Menaquinone biosynthesis, chorismate (+ polyprenyl-PP) => menaquinol (M00116)
  Ubiquinone biosynthesis, prokaryotes, chorismate (+ polyprenyl-PP) => ubiquinol (M00117)
  Glutathione biosynthesis, glutamate => glutathione (M00118)
  Pantothenate biosynthesis, valine/L-aspartate => pantothenate (M00119)
  Pentose phosphate pathway, non-oxidative phase, fructose-6P => ribose-5P (M00007)
  Citrate cycle (TCA cycle, Krebs cycle) (M00009)
  Proline biosynthesis, glutamate => proline (M00015)
  Lysine biosynthesis, succinyl-DAP pathway, aspartate => lysine (M00016)
  Methionine biosynthesis, aspartate => homoserine => methionine (M00017)
  Threonine biosynthesis, aspartate => homoserine => threonine (M00018)
  Coenzyme A biosynthesis, pantothenate => CoA (M00120)
  Heme biosynthesis, plants and bacteria, glutamate => heme (M00121)
  Cobalamin biosynthesis, cobyrinate a,c-diamide => cobalamin (M00122)
  Biotin biosynthesis, pimeloyl-ACP/CoA => biotin (M00123)
  Pyridoxal phosphate biosynthesis, erythrose-4P => pyridoxal-P (M00124)
  Assimilatory sulfate reduction, sulfate => H2S (M00176)
  UDP-Glc biosynthesis, Glc => UDP-Glc (M00549)
  Glycine cleavage system (M00621)
  Galactose degradation, Leloir pathway, galactose => alpha-D-glucose-1P (M00632)
  Und-P-alpha-L-Ara4N biosynthesis, UDP-Glc => UDP-L-Ara4FN => Und-P-alpha-L-Ara4N (M00761)
  Cytochrome o ubiquinol oxidase (M00417)
  UDP-Gal biosynthesis, Gal => UDP-Gal (M00554)
  Dissimilatory nitrate reduction, nitrate => ammonia (M00530)
  Isoleucine biosynthesis, threonine => 2-oxobutanoate => isoleucine (M00570)
  Galacturonate degradation, bacteria, galacturonate => pyruvate + glyceraldehyde-3P (M00631)
  F-type ATPase, prokaryotes and chloroplasts (M00157)
  Phosphate acetyltransferase-acetate kinase pathway, acetyl-CoA => acetate (M00579)
  Leucine biosynthesis, 2-oxoisovalerate => 2-oxoisocaproate (M00432)
  Fatty acid biosynthesis, initiation (M00082)
  Fatty acid biosynthesis, elongation (M00083)
  CAM (Crassulacean acid metabolism), dark (M00168)
  Pyruvate oxidation, pyruvate => acetyl-CoA (M00307)
  beta-Oxidation (M00087)
  Phosphatidylethanolamine (PE) biosynthesis, PA => PS => PE (M00093)
  Arginine biosynthesis, ornithine => arginine (M00844)
  Siroheme biosynthesis, glutamyl-tRNA => siroheme (M00846)
  Glycogen biosynthesis, glucose-1P => glycogen/starch (M00854)
  Arginine succinyltransferase pathway, arginine => glutamate (M00879)
  Lipoic acid biosynthesis, plants and bacteria, octanoyl-ACP => dihydrolipoyl-E2/H (M00881)
  Molybdenum cofactor biosynthesis, GTP => molybdenum cofactor (M00880)
  Pyrimidine deoxyribonucleotide biosynthesis, UDP => dTTP (M00938)
  Proline degradation, proline => glutamate (M00970)
  UDP-GlcNAc biosynthesis, prokaryotes, Fru-6P => UDP-GlcNAc (M00909)
  Thiamine salvage pathway, HMP/HET => TMP (M00899)
  Ubiquinone biosynthesis, O2-independent, prokaryotes, chorismate (+ polyprenyl-PP) => ubiquinol (M00989)
  UDP-MurNAc biosynthesis, Fru-6P => UDP-MurNAc (M00995)
  Deferoxamine biosynthesis, lysine => deferoxamine E/B (M01053)
  PreQ1 biosynthesis, GTP => 7-Aminomethyl-7-deazaguanine (M00988)
  UDP-ManNAcA biosynthesis, UDP-GlcNAc => UDP-ManNAcA (M01014)
  dTDP-D-Fuc4NAc biosynthesis, Glc-1P => dTDP-D-Fuc4NAc (M01025)
  GDP-Man biosynthesis, Fru-6P => GDP-Man (M01000)
  GDP-6-deoxy-Tal biosynthesis, GDP-Man => GDP-6-deoxy-Tal (M01019)

## Related pathways
  Glycolysis / Gluconeogenesis; Citrate cycle (TCA cycle); Pentose phosphate pathway; Pentose and glucuronate interconversions; Fructose and mannose metabolism; Galactose metabolism; Ascorbate and aldarate metabolism; Fatty acid biosynthesis; Fatty acid degradation; Mycolic acid biosynthesis; Ubiquinone and other terpenoid-quinone biosynthesis; Oxidative phosphorylation; Arginine biosynthesis; Purine metabolism; Pyrimidine metabolism; Alanine, aspartate and glutamate metabolism; Glycine, serine and threonine metabolism; Monobactam biosynthesis; Cysteine and methionine metabolism; Valine, leucine and isoleucine degradation; Valine, leucine and isoleucine biosynthesis; Lysine biosynthesis; Lysine degradation; Arginine and proline metabolism; Carbapenem biosynthesis; Histidine metabolism; Tyrosine metabolism; Phenylalanine metabolism; Chlorocyclohexane and chlorobenzene degradation; Benzoate degradation; Fluorobenzoate degradation; Tryptophan metabolism; Phenylalanine, tyrosine and tryptophan biosynthesis; Novobiocin biosynthesis; beta-Alanine metabolism; Taurine and hypotaurine metabolism; Phosphonate and phosphinate metabolism; Selenocompound metabolism; Cyanoamino acid metabolism; D-Amino acid metabolism; Glutathione metabolism; Starch and sucrose metabolism; Other glycan degradation; Amino sugar and nucleotide sugar metabolism; Streptomycin biosynthesis; Polyketide sugar unit biosynthesis; Acarbose and validamycin biosynthesis; Lipopolysaccharide biosynthesis; Biosynthesis of various nucleotide sugars; O-Antigen repeat unit biosynthesis; Exopolysaccharide biosynthesis; Peptidoglycan biosynthesis; Teichoic acid biosynthesis; Glycerolipid metabolism; Inositol phosphate metabolism; Glycerophospholipid metabolism; Ether lipid metabolism; Sulfoquinovose metabolism; alpha-Linolenic acid metabolism; Sphingolipid metabolism; Pyruvate metabolism; Toluene degradation; Chloroalkane and chloroalkene degradation; Naphthalene degradation; Aminobenzoate degradation; Glyoxylate and dicarboxylate metabolism; Nitrotoluene degradation; Propanoate metabolism; Butanoate metabolism; C5-Branched dibasic acid metabolism; One carbon pool by folate; Methane metabolism; Carbon fixation by Calvin cycle; Other carbon fixation pathways; Thiamine metabolism; Riboflavin metabolism; Vitamin B6 metabolism; Nicotinate and nicotinamide metabolism; Pantothenate and CoA biosynthesis; Biotin metabolism; Lipoic acid metabolism; Folate biosynthesis; Porphyrin metabolism; Terpenoid backbone biosynthesis; Pinene, camphor and geraniol degradation; Nitrogen metabolism; Sulfur metabolism; Caprolactam degradation; Biosynthesis of various siderophores; Steroid degradation; Biosynthesis of various plant secondary metabolites; Biosynthesis of unsaturated fatty acids; Biosynthesis of siderophore group nonribosomal peptides
